# Folate transport and metabolism - Bacillus thuringiensis Al Hakam
KEGG pathway btl04981
Organism: Bacillus thuringiensis Al Hakam (Prokaryotes > Bacteria > Bacilli > Bacillus)
The steps and any description are KEGG's general ones. This genome's genes are matched to them by orthology.
Class: Organismal Systems > Digestive system

Genes
* BALH_3859: 5-formyltetrahydrofolate cyclo-ligase [K01934; EC 6.3.3.2]
* BALH_2001: dihydrofolate reductase [K00287; EC 1.5.1.3]
* glyA (BALH_4816): serine hydroxymethyltransferase [K00600; EC 2.1.2.1]
* BALH_2000: thymidylate synthase [K00560; EC 2.1.1.45]
* metH (BALH_3850): methionine synthase (B12-dependent) [K00548; EC 2.1.1.13]
